# Cardiolipin Biosynthesis CL(22:6(4Z,7Z,10Z,13Z,16Z,19Z)/14:0/18:1(9Z)/16:1(9Z)) (SMP0673888)

Organism: Rattus norvegicus
Category: Metabolite Pathway / Metabolic
Propagated by homology from SMP0229995

## Description
Cardiolipin (CL) is an important component of the inner mitochondrial membrane where it constitutes about 20% of the total lipid composition. It is essential for the optimal function of numerous enzymes that are involved in mitochondrial energy metabolism (Wikipedia). Cardiolipin biosynthesis occurs mainly in the mitochondria, but there also exists an alternative synthesis route for CDP-diacylglycerol that takes place in the endoplasmic reticulum. This second route may supplement this pathway. All membrane-localized enzymes are coloured dark green in the image. First, dihydroxyacetone phosphate (or glycerone phosphate) from glycolysis is used by the cytosolic enzyme glycerol-3-phosphate dehydrogenase [NAD(+)] to synthesize sn-glycerol 3-phosphate. Second, the mitochondrial outer membrane enzyme glycerol-3-phosphate acyltransferase esterifies an acyl-group to the sn-1 position of sn-glycerol 3-phosphate to form 1-acyl-sn-glycerol 3-phosphate (lysophosphatidic acid or LPA). Third, the enzyme 1-acyl-sn-glycerol-3-phosphate acyltransferase converts LPA into phosphatidic acid (PA or 1,2-diacyl-sn-glycerol 3-phosphate) by esterifying an acyl-group to the sn-2 position of the glycerol backbone. PA is then transferred to the inner mitochondrial membrane to continue cardiolipin synthesis. Fourth, magnesium-dependent phosphatidate cytidylyltransferase catalyzes the conversion of PA into CDP-diacylglycerol. Fifth, CDP-diacylglycerol--glycerol-3-phosphate 3-phosphatidyltransferase synthesizes phosphatidylglycerophosphate (PGP). Sixth, phosphatidylglycerophosphatase and protein-tyrosine phosphatase dephosphorylates PGP to form phosphatidylglycerol (PG). Last, cardiolipin synthase catalyzes the synthesis of cardiolipin by transferring a phosphatidyl group from a second CDP-diacylglycerol to PG. It requires a divalent metal cation cofactor.

## References
PMID 15057822, PMID 22673903, PMID 15489334, PMID 15632090